160422_test (tlawrence3/Tasmanian-Devil): Glutamate metabolism
Organism: Saccharomyces cerevisiae S288C
5 reactions and 3 genes.
The model file names no subsystems; reactions are grouped by the subsystem or pathway that their identifiers have in BiGG, VMH, KEGG or MetaCyc, so a group may be only a fragment of its pathway.

1. 1 pyrroline 5 carboxylate dehydrogenase  mitochondrial (R_P5CDm), EC 1.2.1.88, 1.5.1.12
   1 Pyrroline 5 carboxylate + 2 H2O + NAD+ => L_Glutamate + H + Nicotinamide adenine dinucleotide reduced  (mitochondrion)

2. Glutamine synthetase (R_GLNS), EC 6.3.1.2
   ATP + L_Glutamate + Ammonium => ADP + L_Glutamine + H + Phosphate  (cytosol)
   Genes: GLN1

3. Glutaminase (R_GLUN), EC 1.4.1.13, 1.4.7.1, 3.5.1.2
   L_Glutamine + H2O => L_Glutamate + Ammonium  (cytosol)

4. Glutamate dehydrogenase  NAD (R_GLUDxi), EC 1.4.1.2, 1.4.1.3, 1.4.1.4
   L_Glutamate + H2O + NAD+ => 2_Oxoglutarate + H + Nicotinamide adenine dinucleotide reduced + Ammonium  (cytosol)
   Genes: GDH2

5. Glutamate synthase  NADH2 (R_GLUSx), EC 1.4.1.14
   2_Oxoglutarate + L_Glutamine + H + Nicotinamide adenine dinucleotide reduced => 2 L_Glutamate + NAD+  (cytosol)
   Genes: GLT1